One subsystem of AGORA2 Streptococcus mutans W6, a genome-scale metabolic model of Streptococcus mutans W6, version 2.01: 14 reactions and 16 genes.

- ATP + NAD+ -> ADP + H+ + NADP+ in the cytosol. NAD Kinase (EC 2.7.1.23), encoded by SMU78_RS00585. Rhea 18632; KEGG R00104; MetaNetX MNXR101882.
- dTTP + NAD+ -> dTDP + H+ + NADP+ in the cytosol. NAD kinase (dTTP) (EC 2.7.1.23), encoded by SMU78_RS00585. MetaNetX MNXR94325.
- ATP + H+ + NMN -> NAD+ + Diphosphate in the cytosol. nicotinamide-nucleotide adenylyltransferase (EC 2.7.7.1, 2.7.7.18), encoded by SMU78_RS07820. Rhea 21363; KEGG R00137; MetaNetX MNXR95841.
- ADP + H+ + NMN -> ATP + N-Ribosylnicotinamide in the cytosol. NMN phosphatase (EC 3.1.3.2), encoded by SMU78_RS07425. MetaNetX MNXR4644.
- phosphate + N-Ribosylnicotinamide <-> H+ + Nicotinamide + alpha-D-Ribose 1-phosphate in the cytosol. Purine-Nucleoside Phosphorylase (EC 2.4.2.-, 2.4.2.1), encoded by (SMU78_RS01430 or SMU78_RS01420) or SMU78_RS01430 or (WP_002292932.1 or WP_002264102.1 or WP_002268687.1). KEGG R02294; MetaNetX MNXR103048.
- H2O + Nicotinamide -> Nicotinate + Ammonium in the cytosol. nicotinamidase (EC 3.5.1.19), encoded by SMU78_RS06485. MetaNetX MNXR83458.
- H+ + Nicotinate + 5-Phospho-alpha-D-ribose 1-diphosphate -> Nicotinate D-ribonucleotide + Diphosphate in the cytosol. NAPRTase (EC 2.4.2.11), encoded by WP_002271803.1 or SMU78_RS02445. MetaNetX MNXR101910.
- ATP + H+ + Nicotinate D-ribonucleotide -> Deamino-NAD+ + Diphosphate in the cytosol. Nicotinate-Nucleotide Adenylyltransferase (EC 2.7.7.1, 2.7.7.18), encoded by 857122.3.351_4.peg. Rhea 22863; KEGG R03005; MetaNetX MNXR101978.
- ATP + Deamino-NAD+ + Ammonium -> AMP + H+ + NAD+ + Diphosphate in the cytosol. NAD synthase (nh3) (EC 6.3.1.5, 6.3.5.1), encoded by 857122.3.1441.peg. Rhea 21191; KEGG R00189; MetaNetX MNXR101897.
- ATP + Deamino-NAD+ + L-glutamine + H2O -> AMP + L-glutamate + H+ + NAD+ + Diphosphate in the cytosol. NAD Synthase (Glutamine-Hydrolysing) (EC 6.3.5.1), encoded by WP_002292816.1. Rhea 24387; KEGG R00257; MetaNetX MNXR97678.
- 5,6-Dimethylbenzimidazole + Nicotinate D-ribonucleotide -> N1-(5-Phospho-alpha-D-ribosyl)-5,6-dimethylbenzimidazole + H+ + Nicotinate in the cytosol. Nicotinate-nucleotide dimethylbenzimidazole phosphoribosyltransferase (EC 2.4.2.21), no gene assigned. MetaNetX MNXR3837.
- H+ + Nicotinate + alpha-D-Ribose 1-phosphate <-> Nicotinate D-ribonucleoside + phosphate in the cytosol. nucleotide phosphatase (EC 2.4.2.1), encoded by (SMU78_RS01430 or SMU78_RS01420) or (WP_002264102.1 or WP_002292932.1 or WP_002268687.1). MetaNetX MNXR3856.
- H2O + Nicotinate D-ribonucleotide -> Nicotinate D-ribonucleoside + phosphate in the cytosol. Nicotinate D-Ribonucleotide Phosphohydrolase (EC 3.1.3.-, 3.1.3.5), encoded by SMU78_RS00855. Rhea 30938; KEGG R03346; MetaNetX MNXR102027.
- Hydrogen peroxide + H+ + NADH -> 2 H2O + NAD+ in the cytosol. NADH peroxidase, encoded by SMU78_RS07300 or SMU78_RS07300.

Subsystem: NAD metabolism